# Purine metabolism - Cereibacter sphaeroides ATCC 17025
KEGG pathway rsq00230
Organism: Cereibacter sphaeroides ATCC 17025 (Prokaryotes > Bacteria > Alphaproteobacteria > Cereibacter)
Projected from a reference pathway through KEGG orthologs, so not all of it need apply to this organism.
Class: Metabolism > Nucleotide metabolism

De novo purine biosynthesis, PRPP + glutamine => IMP (module M00048, complete in this genome)
Step 1: 5-Phospho-alpha-D-ribose 1-diphosphate + L-Glutamine => 5-Phosphoribosylamine. 5-Phosphoribosylamine + Diphosphate + L-Glutamate <=> L-Glutamine + 5-Phospho-alpha-D-ribose 1-diphosphate + H2O (R01072, EC 2.4.2.14). Catalysed by amidophosphoribosyltransferase: Rsph17025_1062.
Step 2: 5-Phosphoribosylamine => 5'-Phosphoribosylglycinamide. ATP + 5-Phosphoribosylamine + Glycine <=> ADP + Orthophosphate + 5'-Phosphoribosylglycinamide (R04144, EC 6.3.4.13). Catalysed by phosphoribosylamine---glycine ligase: Rsph17025_0635.
Step 3: 5'-Phosphoribosylglycinamide => 5'-Phosphoribosyl-N-formylglycinamide. 10-Formyltetrahydrofolate + 5'-Phosphoribosylglycinamide <=> Tetrahydrofolate + 5'-Phosphoribosyl-N-formylglycinamide (R04325, EC 2.1.2.2). Catalysed by phosphoribosylglycinamide formyltransferase 1: Rsph17025_3067.
Step 4: 5'-Phosphoribosyl-N-formylglycinamide => 2-(Formamido)-N1-(5'-phosphoribosyl)acetamidine. ATP + 5'-Phosphoribosyl-N-formylglycinamide + L-Glutamine + H2O <=> ADP + Orthophosphate + 2-(Formamido)-N1-(5'-phosphoribosyl)acetamidine + L-Glutamate (R04463, EC 6.3.5.3). Catalysed by phosphoribosylformylglycinamidine synthase subunit PurS: Rsph17025_0712; phosphoribosylformylglycinamidine synthase subunit PurQ / glutaminase: Rsph17025_0713; phosphoribosylformylglycinamidine synthase subunit PurL: Rsph17025_0894.
Step 5: 2-(Formamido)-N1-(5'-phosphoribosyl)acetamidine => Aminoimidazole ribotide. ATP + 2-(Formamido)-N1-(5'-phosphoribosyl)acetamidine <=> ADP + Orthophosphate + Aminoimidazole ribotide (R04208, EC 6.3.3.1). Catalysed by phosphoribosylformylglycinamidine cyclo-ligase: Rsph17025_3066.
Step 6: Aminoimidazole ribotide => 5-Carboxyamino-1-(5-phospho-D-ribosyl)imidazole. ATP + Aminoimidazole ribotide + HCO3- <=> ADP + Orthophosphate + 5-Carboxyamino-1-(5-phospho-D-ribosyl)imidazole (R07404, EC 6.3.4.18). Catalysed by 5-(carboxyamino)imidazole ribonucleotide synthase: Rsph17025_3051.
Step 7: 5-Carboxyamino-1-(5-phospho-D-ribosyl)imidazole <=> 1-(5-Phospho-D-ribosyl)-5-amino-4-imidazolecarboxylate (R07405, EC 5.4.99.18). Catalysed by 5-(carboxyamino)imidazole ribonucleotide mutase: Rsph17025_3052.
Step 8: 1-(5-Phospho-D-ribosyl)-5-amino-4-imidazolecarboxylate <=> 1-(5'-Phosphoribosyl)-5-amino-4-(N-succinocarboxamide)-imidazole. ATP + 1-(5-Phospho-D-ribosyl)-5-amino-4-imidazolecarboxylate + L-Aspartate <=> ADP + Orthophosphate + 1-(5'-Phosphoribosyl)-5-amino-4-(N-succinocarboxamide)-imidazole (R04591, EC 6.3.2.6). Catalysed by phosphoribosylaminoimidazole-succinocarboxamide synthase: Rsph17025_0711, Rsph17025_2238.
Step 9: 1-(5'-Phosphoribosyl)-5-amino-4-(N-succinocarboxamide)-imidazole <=> 1-(5'-Phosphoribosyl)-5-amino-4-imidazolecarboxamide. 1-(5'-Phosphoribosyl)-5-amino-4-(N-succinocarboxamide)-imidazole <=> Fumarate + 1-(5'-Phosphoribosyl)-5-amino-4-imidazolecarboxamide (R04559, EC 4.3.2.2). Catalysed by adenylosuccinate lyase: Rsph17025_2272.
Step 10: 1-(5'-Phosphoribosyl)-5-amino-4-imidazolecarboxamide => 1-(5'-Phosphoribosyl)-5-formamido-4-imidazolecarboxamide. 10-Formyltetrahydrofolate + 1-(5'-Phosphoribosyl)-5-amino-4-imidazolecarboxamide <=> Tetrahydrofolate + 1-(5'-Phosphoribosyl)-5-formamido-4-imidazolecarboxamide (R04560, EC 2.1.2.3). Catalysed by phosphoribosylaminoimidazolecarboxamide formyltransferase / IMP cyclohydrolase: Rsph17025_2928.
Step 11: 1-(5'-Phosphoribosyl)-5-formamido-4-imidazolecarboxamide <=> IMP. IMP + H2O <=> 1-(5'-Phosphoribosyl)-5-formamido-4-imidazolecarboxamide (R01127, EC 3.5.4.10). Catalysed by phosphoribosylaminoimidazolecarboxamide formyltransferase / IMP cyclohydrolase: Rsph17025_2928.

Adenine ribonucleotide degradation, AMP => Urate (module M00958, complete in this genome)
Step 1: AMP => IMP. Reaction R00181. No gene is listed for this step.
Step 2: IMP => Inosine. IMP + H2O <=> Inosine + Orthophosphate (R01126, EC 3.1.3.5). Catalysed by 5'/3'-nucleotidase: Rsph17025_1977.
Step 3: From the substrate of step 1: AMP => Adenosine. AMP + H2O <=> Adenosine + Orthophosphate (R00183, EC 3.1.3.5). Catalysed by 5'/3'-nucleotidase: Rsph17025_1977.
Step 4: Adenosine => Inosine. Adenosine + H2O <=> Inosine + Ammonia (R01560, EC 3.5.4.4). Catalysed by adenosine deaminase: Rsph17025_0278; purine-nucleoside/S-methyl-5'-thioadenosine phosphorylase / adenosine deaminase: Rsph17025_0258.
Step 5: Inosine <=> Hypoxanthine. Inosine + Orthophosphate <=> Hypoxanthine + alpha-D-Ribose 1-phosphate (R01863, EC 2.4.2.1). Catalysed by purine-nucleoside phosphorylase: Rsph17025_2286; purine-nucleoside/S-methyl-5'-thioadenosine phosphorylase / adenosine deaminase: Rsph17025_0258.
Step 6: Hypoxanthine => Xanthine. Hypoxanthine + NAD+ + H2O <=> Xanthine + NADH + H+ (R01768, EC 1.17.1.4). Catalysed by xanthine dehydrogenase YagR molybdenum-binding subunit: Rsph17025_3206; xanthine dehydrogenase YagS FAD-binding subunit: Rsph17025_3205; xanthine dehydrogenase small subunit: Rsph17025_3948; xanthine dehydrogenase large subunit: Rsph17025_3947; xanthine dehydrogenase YagT iron-sulfur-binding subunit: Rsph17025_3204.
Step 7: Xanthine => Urate. Xanthine + NAD+ + H2O <=> Urate + NADH + H+ (R02103, EC 1.17.1.4). Catalysed by xanthine dehydrogenase YagR molybdenum-binding subunit: Rsph17025_3206; xanthine dehydrogenase YagS FAD-binding subunit: Rsph17025_3205; xanthine dehydrogenase small subunit: Rsph17025_3948; xanthine dehydrogenase large subunit: Rsph17025_3947; xanthine dehydrogenase YagT iron-sulfur-binding subunit: Rsph17025_3204.

Guanine ribonucleotide biosynthesis, IMP => GDP,GTP (module M00050, complete in this genome)
Step 1: IMP => Xanthosine 5'-phosphate. IMP + NAD+ + H2O <=> Xanthosine 5'-phosphate + NADH + H+ (R01130, EC 1.1.1.205). Catalysed by IMP dehydrogenase: Rsph17025_1152.
Step 2: Xanthosine 5'-phosphate => GMP. ATP + Xanthosine 5'-phosphate + Ammonia <=> AMP + Diphosphate + GMP (R01230, EC 6.3.5.2). Catalysed by GMP synthase (glutamine-hydrolysing): Rsph17025_1867. Alternatively: ATP + Xanthosine 5'-phosphate + L-Glutamine + H2O <=> AMP + Diphosphate + GMP + L-Glutamate (R01231, EC 6.3.5.2). Catalysed by GMP synthase (glutamine-hydrolysing): Rsph17025_1867.
Step 3: GMP <=> GDP. ATP + GMP <=> ADP + GDP (R00332, EC 2.7.4.8). Catalysed by guanylate kinase: Rsph17025_1104.
Step 4: GDP <=> GTP. ATP + GDP <=> ADP + GTP (R00330, EC 2.7.4.6). Catalysed by nucleoside-diphosphate kinase: Rsph17025_1127.

Adenine ribonucleotide biosynthesis, IMP => ADP,ATP (module M00049, complete in this genome)
Step 1: IMP => N6-(1,2-Dicarboxyethyl)-AMP. GTP + IMP + L-Aspartate <=> GDP + Orthophosphate + N6-(1,2-Dicarboxyethyl)-AMP (R01135, EC 6.3.4.4). Catalysed by adenylosuccinate synthase: Rsph17025_0875.
Step 2: N6-(1,2-Dicarboxyethyl)-AMP => AMP. N6-(1,2-Dicarboxyethyl)-AMP <=> Fumarate + AMP (R01083, EC 4.3.2.2). Catalysed by adenylosuccinate lyase: Rsph17025_2272.
Step 3: AMP <=> ADP. ATP + AMP <=> 2 ADP (R00127, EC 2.7.4.3). Catalysed by adenylate kinase: Rsph17025_2513, Rsph17025_0509.
Step 4: ADP <=> ATP. ATP + NDP <=> ADP + Nucleoside triphosphate (R00331, EC 2.7.4.6). Catalysed by nucleoside-diphosphate kinase: Rsph17025_1127.

Guanine ribonucleotide degradation, GMP => Urate (module M00959, complete in this genome)
Step 1: GMP => Guanosine. GMP + H2O <=> Guanosine + Orthophosphate (R01227, EC 3.1.3.5). Catalysed by 5'/3'-nucleotidase: Rsph17025_1977.
Step 2: Guanosine <=> Guanine. Guanosine + Orthophosphate <=> Guanine + alpha-D-Ribose 1-phosphate (R02147, EC 2.4.2.1). Catalysed by purine-nucleoside phosphorylase: Rsph17025_2286; purine-nucleoside/S-methyl-5'-thioadenosine phosphorylase / adenosine deaminase: Rsph17025_0258.
Step 3: Guanine => Xanthine. Guanine + H2O <=> Xanthine + Ammonia (R01676, EC 3.5.4.3). Catalysed by guanine deaminase: Rsph17025_0293.
Step 4: Xanthine => Urate. Reaction R02103 (Rsph17025_3206, Rsph17025_3205, Rsph17025_3948, Rsph17025_3947, Rsph17025_3204), as in step 7 of module M00958.

Deoxyribonucleotide biosynthesis, ADP/GDP/CDP/UDP => dATP/dGTP/dCTP/dUTP (module M00053, partly present)
Step 1: ADP => dADP. dADP + Thioredoxin disulfide + H2O <=> Thioredoxin + ADP (R02017, EC 1.17.4.1). Catalysed by ribonucleoside-diphosphate reductase alpha chain: Rsph17025_0933, Rsph17025_3514.
Step 2: dADP <=> dATP. ATP + dADP <=> ADP + dATP (R01137, EC 2.7.4.6). Catalysed by nucleoside-diphosphate kinase: Rsph17025_1127.
Step 3: New starting compound: GDP => dGDP. dGDP + Thioredoxin disulfide + H2O <=> GDP + Thioredoxin (R02019, EC 1.17.4.1). Catalysed by ribonucleoside-diphosphate reductase alpha chain: Rsph17025_0933, Rsph17025_3514.
Step 4: dGDP <=> dGTP. ATP + dGDP <=> ADP + dGTP (R01857, EC 2.7.4.6). Catalysed by nucleoside-diphosphate kinase: Rsph17025_1127.
Step 5: New starting compound: CDP => dCDP. dCDP + Thioredoxin disulfide + H2O <=> Thioredoxin + CDP (R02024, EC 1.17.4.1). Catalysed by ribonucleoside-diphosphate reductase alpha chain: Rsph17025_0933, Rsph17025_3514.
Step 6: dCDP => dCTP. ATP + dCDP <=> ADP + dCTP (R02326, EC 2.7.4.6). Catalysed by nucleoside-diphosphate kinase: Rsph17025_1127.
Step 7: New starting compound: UDP => dUDP. dUDP + Thioredoxin disulfide + H2O <=> Thioredoxin + UDP (R02018, EC 1.17.4.1). Catalysed by ribonucleoside-diphosphate reductase alpha chain: Rsph17025_0933, Rsph17025_3514.
Step 8: dUDP => dUTP. ATP + dUDP <=> ADP + dUTP (R02331, EC 2.7.4.6). Catalysed by nucleoside-diphosphate kinase: Rsph17025_1127.

Further reactions
  5-Hydroxyisourate => 5-Hydroxy-2-oxo-4-ureido-2,5-dihydro-1H-imidazole-5-carboxylate. 5-Hydroxyisourate + H2O <=> 5-Hydroxy-2-oxo-4-ureido-2,5-dihydro-1H-imidazole-5-carboxylate (R06601, EC 3.5.2.17). Catalysed by 5-hydroxyisourate hydrolase: Rsph17025_3036.
  (S)-Allantoin <=> Allantoate. (S)-Allantoin + H2O <=> Allantoate (R02425, EC 3.5.2.5). Catalysed by allantoinase: Rsph17025_3035.
  D-Ribose 5-phosphate => 5-Phospho-alpha-D-ribose 1-diphosphate. ATP + D-Ribose 5-phosphate <=> AMP + 5-Phospho-alpha-D-ribose 1-diphosphate (R01049, EC 2.7.6.1). Catalysed by ribose-phosphate pyrophosphokinase: Rsph17025_2199, Rsph17025_3606.
  1-(5'-Phosphoribosyl)-5-amino-4-imidazolecarboxamide <=> 5-Amino-4-imidazolecarboxyamide. 1-(5'-Phosphoribosyl)-5-amino-4-imidazolecarboxamide + Diphosphate <=> 5-Amino-4-imidazolecarboxyamide + 5-Phospho-alpha-D-ribose 1-diphosphate (R04378, EC 2.4.2.7). Catalysed by adenine phosphoribosyltransferase: Rsph17025_0625.
  AMP => Adenine. AMP + H2O <=> Adenine + D-Ribose 5-phosphate (R00182, EC 3.2.2.4). Catalysed by AMP nucleosidase: Rsph17025_2794.
  Adenine => Hypoxanthine. Adenine + H2O <=> Hypoxanthine + Ammonia (R01244, EC 3.5.4.2). Catalysed by adenine deaminase: Rsph17025_0239.
  Hypoxanthine => IMP. IMP + Diphosphate <=> Hypoxanthine + 5-Phospho-alpha-D-ribose 1-diphosphate (R01132, EC 2.4.2.8). Catalysed by hypoxanthine phosphoribosyltransferase: Rsph17025_1044.
  Adenine <=> Deoxyadenosine. Deoxyadenosine + Orthophosphate <=> Adenine + 2-Deoxy-D-ribose 1-phosphate (R02557, EC 2.4.2.1). Catalysed by purine-nucleoside phosphorylase: Rsph17025_2286.
  dAMP <=> dADP. ATP + dAMP <=> ADP + dADP (R01547, EC 2.7.4.3). Catalysed by adenylate kinase: Rsph17025_2513, Rsph17025_0509.
  dAMP <=> Deoxyadenosine. dAMP + H2O <=> Deoxyadenosine + Orthophosphate (R02088, EC 3.1.3.5, 3.1.3.89). Catalysed by 5'/3'-nucleotidase: Rsph17025_1977; 5'-nucleotidase: Rsph17025_2962.
  Deoxyadenosine => Deoxyinosine. Deoxyadenosine + H2O <=> Deoxyinosine + Ammonia (R02556, EC 3.5.4.4). Catalysed by adenosine deaminase: Rsph17025_0278.
  Deoxyinosine <=> Hypoxanthine. Deoxyinosine + Orthophosphate <=> Hypoxanthine + 2-Deoxy-D-ribose 1-phosphate (R02748, EC 2.4.2.1). Catalysed by purine-nucleoside phosphorylase: Rsph17025_2286.
  AMP <=> Adenine. AMP + Diphosphate <=> Adenine + 5-Phospho-alpha-D-ribose 1-diphosphate (R00190, EC 2.4.2.7). Catalysed by adenine phosphoribosyltransferase: Rsph17025_0625.
  Adenosine <=> Adenine. Adenosine + Orthophosphate <=> Adenine + alpha-D-Ribose 1-phosphate (R01561, EC 2.4.2.1). Catalysed by purine-nucleoside phosphorylase: Rsph17025_2286; purine-nucleoside/S-methyl-5'-thioadenosine phosphorylase / adenosine deaminase: Rsph17025_0258.
  Xanthine => Xanthosine 5'-phosphate. Xanthosine 5'-phosphate + Diphosphate <=> Xanthine + 5-Phospho-alpha-D-ribose 1-diphosphate (R02142, EC 2.4.2.22, 2.4.2.8). Catalysed by hypoxanthine phosphoribosyltransferase: Rsph17025_1044; xanthine phosphoribosyltransferase: Rsph17025_1049.
  Xanthosine 5'-phosphate => Xanthosine. Xanthosine 5'-phosphate + H2O <=> Xanthosine + Orthophosphate (R02719, EC 3.1.3.5). Catalysed by 5'/3'-nucleotidase: Rsph17025_1977.
  Xanthosine <=> Xanthine. Xanthosine + Orthophosphate <=> Xanthine + alpha-D-Ribose 1-phosphate (R02297, EC 2.4.2.1). Catalysed by purine-nucleoside phosphorylase: Rsph17025_2286.
  (S)-Allantoin <=> (R)(-)-Allantoin (R03925, EC 5.1.99.3). Catalysed by allantoin racemase: Rsph17025_3633.
  (S)-Ureidoglycine => (S)-Ureidoglycolate. (S)-Ureidoglycine + H2O <=> (S)-Ureidoglycolate + Ammonia (R05554, EC 3.5.3.26). Catalysed by (S)-ureidoglycine aminohydrolase: Rsph17025_3034.
  (S)-Ureidoglycolate <=> Urea + Glyoxylate. (S)-Ureidoglycolate <=> Glyoxylate + Urea (R00776, EC 4.3.2.3). Catalysed by ureidoglycolate lyase: Rsph17025_3033.
  Urea => HCO3- + Ammonia. Urea + 2 H2O <=> HCO3- + 2 Ammonia (R13420, EC 3.5.1.5). Catalysed by urease subunit alpha: Rsph17025_0988; urease subunit beta: Rsph17025_0986; urease subunit gamma: Rsph17025_0985.
  ATP => AMP. ATP + H2O <=> AMP + Diphosphate (R00087, EC 3.6.1.9). Catalysed by nucleoside triphosphate diphosphatase: Rsph17025_1109.
  3',5'-Cyclic AMP => AMP. 3',5'-Cyclic AMP + H2O <=> AMP (R00191, EC 3.1.4.53). Catalysed by 3',5'-cyclic-AMP phosphodiesterase: Rsph17025_3554.
  Guanine => GMP. GMP + Diphosphate <=> Guanine + 5-Phospho-alpha-D-ribose 1-diphosphate (R01229, EC 2.4.2.22, 2.4.2.8). Catalysed by hypoxanthine phosphoribosyltransferase: Rsph17025_1044; xanthine phosphoribosyltransferase: Rsph17025_1049.
  dGTP => dGMP. dGTP + H2O <=> dGMP + Diphosphate (R01855, EC 3.6.1.-). Catalysed by XTP/dITP diphosphohydrolase: Rsph17025_2659.
  dGMP <=> Deoxyguanosine. dGMP + H2O <=> Deoxyguanosine + Orthophosphate (R01968, EC 3.1.3.5, 3.1.3.89). Catalysed by 5'/3'-nucleotidase: Rsph17025_1977; 5'-nucleotidase: Rsph17025_2962.
  dGMP <=> dGDP. ATP + dGMP <=> ADP + dGDP (R02090, EC 2.7.4.8). Catalysed by guanylate kinase: Rsph17025_1104.
  N6-Succino-2-amino-2'-deoxyadenylate => dZMP. N6-Succino-2-amino-2'-deoxyadenylate <=> dZMP + Fumarate (R12851, EC 4.3.2.2). Catalysed by adenylosuccinate lyase: Rsph17025_2272.
  dZMP => dZDP. dZMP + ATP <=> dZDP + ADP (R12852, EC 2.7.4.8). Catalysed by guanylate kinase: Rsph17025_1104.
  dZDP => dZTP. dZDP + ATP <=> dZTP + ADP (R12853, EC 2.7.4.6). Catalysed by nucleoside-diphosphate kinase: Rsph17025_1127.
  Deoxyguanosine <=> Guanine. Deoxyguanosine + Orthophosphate <=> Guanine + 2-Deoxy-D-ribose 1-phosphate (R01969, EC 2.4.2.1). Catalysed by purine-nucleoside phosphorylase: Rsph17025_2286.
  dGTP => Deoxyguanosine. dGTP + H2O <=> Deoxyguanosine + Triphosphate (R01856, EC 3.1.5.1). Catalysed by dGTPase: Rsph17025_1197.
  GTP => GMP. GTP + H2O <=> GMP + Diphosphate (R00426, EC 3.6.1.9). Catalysed by nucleoside triphosphate diphosphatase: Rsph17025_1109.
  GTP => Guanosine 3'-diphosphate 5'-triphosphate. ATP + GTP <=> AMP + Guanosine 3'-diphosphate 5'-triphosphate (R00429, EC 2.7.6.5). Catalysed by GTP diphosphokinase / guanosine-3',5'-bis(diphosphate) 3'-diphosphatase: Rsph17025_0326, Rsph17025_2576.
  Guanosine 3'-diphosphate 5'-triphosphate <=> Guanosine 3',5'-bis(diphosphate). Guanosine 3'-diphosphate 5'-triphosphate + H2O <=> Guanosine 3',5'-bis(diphosphate) + Orthophosphate (R03409, EC 3.6.1.11, 3.6.1.40). Catalysed by exopolyphosphatase / guanosine-5'-triphosphate,3'-diphosphate pyrophosphatase: Rsph17025_0397, Rsph17025_1031.
  Guanosine 3',5'-bis(diphosphate) <=> GDP. Guanosine 3',5'-bis(diphosphate) + H2O <=> GDP + Diphosphate (R00336, EC 3.1.7.2). Catalysed by GTP diphosphokinase / guanosine-3',5'-bis(diphosphate) 3'-diphosphatase: Rsph17025_0326, Rsph17025_2576.
  IDP <=> ITP. ATP + IDP <=> ADP + ITP (R00722, EC 2.7.4.6). Catalysed by nucleoside-diphosphate kinase: Rsph17025_1127.
  ITP => IMP. ITP + H2O <=> IMP + Diphosphate (R00720, EC 3.6.1.66). Catalysed by XTP/dITP diphosphohydrolase: Rsph17025_2659; nucleoside triphosphate diphosphatase: Rsph17025_1109.
  alpha-D-Ribose 1-phosphate <=> D-Ribose 5-phosphate (R01057, EC 5.4.2.2, 5.4.2.7). Catalysed by phosphoglucomutase: Rsph17025_1137; phosphopentomutase: Rsph17025_0277.
  XTP => Xanthosine 5'-phosphate. XTP + H2O <=> Xanthosine 5'-phosphate + Diphosphate (R02720, EC 3.6.1.66). Catalysed by XTP/dITP diphosphohydrolase: Rsph17025_2659.
  dIDP <=> dITP. ATP + dIDP <=> ADP + dITP (R03530, EC 2.7.4.6). Catalysed by nucleoside-diphosphate kinase: Rsph17025_1127.
  dITP => 2'-Deoxyinosine 5'-phosphate. dITP + H2O <=> 2'-Deoxyinosine 5'-phosphate + Diphosphate (R03531, EC 3.6.1.66). Catalysed by XTP/dITP diphosphohydrolase: Rsph17025_2659.
  2',3'-Cyclic AMP => 3'-AMP. 2',3'-Cyclic AMP + H2O <=> 3'-AMP (R03537, EC 3.1.4.16). Catalysed by 2',3'-cyclic-nucleotide 2'-phosphodiesterase: Rsph17025_0575.
  3'-AMP => Adenosine. 3'-AMP + H2O <=> Adenosine + Orthophosphate (R01562, EC 3.1.3.6). Catalysed by 5'/3'-nucleotidase: Rsph17025_1977.
  2',3'-Cyclic GMP => Guanosine 3'-phosphate. 2',3'-Cyclic GMP + H2O <=> Guanosine 3'-phosphate (R05135, EC 3.1.4.16). Catalysed by 2',3'-cyclic-nucleotide 2'-phosphodiesterase: Rsph17025_0575.
  Guanosine 3'-phosphate => Guanosine. Guanosine 3'-phosphate + H2O <=> Guanosine + Orthophosphate (R02148, EC 3.1.3.6). Catalysed by 5'/3'-nucleotidase: Rsph17025_1977.
  Sulfate => Adenylyl sulfate. ATP + Sulfate <=> Diphosphate + Adenylyl sulfate (R00529, EC 2.7.7.4). Catalysed by sulfate adenylyltransferase: Rsph17025_0255.

Modules complete in this genome
  De novo purine biosynthesis, PRPP + glutamine => IMP (M00048)
  Adenine ribonucleotide biosynthesis, IMP => ADP,ATP (M00049)
  Guanine ribonucleotide biosynthesis, IMP => GDP,GTP (M00050)
  PRPP biosynthesis, ribose-5P => PRPP (M00005)
  Guanine ribonucleotide degradation, GMP => Urate (M00959)
  Adenine ribonucleotide degradation, AMP => Urate (M00958)
